UDP-N-acetyl-D-glucosamine biosynthesis I in Ruminococcaceae bacterium D16
Subsystem of Generated by homology with MetaCyc database (JunGeng/Microbiota-D3), a genome-scale metabolic model of Ruminococcaceae bacterium D16. It holds 3 reactions and 4 genes.

1. phosphohexose isomerase;phosphoglucose isomerase;glucose-6-phosphate isomerase;Glucose-6-phosphate isomerase;glucose 6-phosphate isomerase (PGLUCISOM-RXN), EC 5.3.1.9
   D-glucose-6-phosphate ⇌ beta-D-fructofuranose 6-phosphate  (system)
   Genes: WP_008982822.1 or WP_020989962.1
   Rhea 11819; KEGG R00771

2. glutamine:fructose-6-phosphate amidotransferase;D-glucosamine-6-phosphate synthase;glutaminemdashfructose-6-phosphate transaminase;glucosamine:fructose-6-phosphate aminotransferase;L-glutaminemdashD-fructose-6-phosphate aminotransferase;glucosamine-fructose-6-phosphate aminotransferase (L-GLN-FRUCT-6-P-AMINOTRANS-RXN), EC 2.6.1.16
   beta-D-fructofuranose 6-phosphate + L-glutamine ⇌ D-Glucosamine phosphate + L-glutamate  (system)
   Genes: WP_008981796.1
   Rhea 13237; KEGG R00768

3. phosphoglucosamine mutase (5.4.2.10-RXN), EC 5.4.2.10
   D-Glucosamine phosphate ⇌ alpha-D-glucosamine 1-phosphate  (system)
   Genes: WP_008981919.1
   Rhea 23427; KEGG R02060